A KEGG organism pathway
Organism: Xylella fastidiosa MUL0034 (Prokaryotes > Bacteria > other Gammaproteobacteria > Xylella)
Projected from a reference pathway through KEGG orthologs, so not all of it need apply to this organism.
Only part of this genome's gene assignments is listed here.

Genes
- P303_12230: isocitrate dehydrogenase [K00031; EC 1.1.1.42]
- P303_10655: long-chain fatty acid--CoA ligase [K01897; EC 6.2.1.3]
- P303_04565: superoxide dismutase [K04564; EC 1.15.1.1]
- P303_12600: superoxide dismutase [K04564; EC 1.15.1.1]

This pathway is Peroxisome - Xylella fastidiosa MUL0034.
KEGG pathway xfl04146
Class: Cellular Processes > Transport and catabolism
